Murein Recycling in an organism or community that the file does not name
Subsystem of E. coli iJR904 (bioasp/meneco-pp), a genome-scale metabolic model of an organism or community that the file does not name. It holds 34 reactions.
The model file names no subsystems; reactions are grouped by the subsystem or pathway that their identifiers have in BiGG, VMH, KEGG or MetaCyc, so a group may be only a fragment of its pathway.

- D-Alanyl-D-alanine + H2O -> 2 ala-D in the cytosol. D-alanine-D-alanine dipeptidase (EC 3.4.13.22), no gene assigned.
- L-alanine-L-glutamate + H2O -> glu-L + ala-L in the cytosol. L-alanyl-gamma-L-glutamate peptidase (EC 3.4.13.18), no gene assigned.
- H2O + Two disacharide linked murein units, tripeptide crosslinked tetrapeptide (A2pm->D-ala) (middle of chain) -> Two linked disacharide tetrapeptide and tripeptide murein units (uncrosslinked, middle of chain) in the periplasm. Murein D,D-endopeptidase (murein3px4p) (periplasm), no gene assigned.
- Two linked disacharide tetrapeptide and tripeptide murein units (uncrosslinked, middle of chain) -> N-Acetyl-D-glucosamine(anhydrous)N-Acetylmuramyl-tetrapeptide + N-Acetyl-D-glucosamine(anhydrous)N-Acetylmuramyl-tripeptide in the periplasm. Murein lytic transglycosylase (murein4p3p) (periplasm), no gene assigned.
- N-Acetyl-D-glucosamine(anhydrous)N-Acetylmuramyl-tripeptide [periplasm] + H+ [periplasm] -> N-Acetyl-D-glucosamine(anhydrous)N-Acetylmuramyl-tripeptide [cytosol] + H+ [cytosol]. GlcNAc-anhMurNAc tripeptide transport in via proton symport (periplasm), no gene assigned.
- N-Acetyl-D-glucosamine(anhydrous)N-Acetylmuramyl-tripeptide + H2O -> L-alanine-D-glutamate-meso-2,6-diaminoheptanedioate + N-Acetyl-D-glucosamine(anhydrous)N-Acetylmuramic acid in the cytosol. N-Acetyl-D-glucosamine(anhydrous)N-Acetylmuramyl-tripeptide amidase, no gene assigned.
- L-alanine-D-glutamate-meso-2,6-diaminoheptanedioate + H2O -> L-alanine-D-glutamate + Meso-2,6-Diaminoheptanedioate in the cytosol. L-alanyl-gamma-D-glutamyl-meso-diaminopimelate hydrolase, no gene assigned.
- L-alanine-D-glutamate-meso-2,6-diaminoheptanedioate + ATP C10H12N5O13P3 + UDP-N-acetylmuramate -> ADP C10H12N5O10P2 + H+ + UDP-N-acetylmuramoyl-L-alanyl-D-gamma-glutamyl-meso-2,6-diaminopimelate + Phosphate in the cytosol. UDP-N-acetylmuramate:L-alanyl-gamma-D-glutamyl-meso-diaminopimelate ligase, no gene assigned.
- N-Acetyl-D-glucosamine(anhydrous)N-Acetylmuramic acid + H2O -> N-Acetyl-D-glucosamine + 1,6-anhydrous-N-Acetylmuramate in the cytosol. N-Acetyl-D-glucosamine(anhydrous)N-Acetylmuramyl beta -1,4-N-acetylglucosaminidase, no gene assigned.
- N-Acetyl-D-glucosamine + ATP C10H12N5O13P3 -> ADP C10H12N5O10P2 + H+ + N-Acetyl-D-glucosamine 6-phosphate in the cytosol. N-acetylglucosamine kinase (EC 2.7.1.59), no gene assigned.
- 1,6-anhydrous-N-Acetylmuramate + ATP C10H12N5O13P3 + H2O -> ADP C10H12N5O10P2 + H+ + N-acetylmuramate 6-phosphate in the cytosol. 1,6-anhydrous-N-Acetylmuramate kinase, no gene assigned.
- N-Acetyl-D-glucosamine(anhydrous)N-Acetylmuramyl-tripeptide + H2O -> 1,6-anhydrous-N-Acetylmuramyl-tripeptide + N-Acetyl-D-glucosamine in the cytosol. N-Acetyl-D-glucosamine(anhydrous)N-Acetylmuramyl-tripeptide beta -1,4-N-acetylglucosaminidase, no gene assigned.
- 1,6-anhydrous-N-Acetylmuramyl-tripeptide + H2O -> L-alanine-D-glutamate-meso-2,6-diaminoheptanedioate + 1,6-anhydrous-N-Acetylmuramate in the cytosol. Anhydrous-N-Acetylmuramyl-tripeptide amidase, no gene assigned.
- N-Acetyl-D-glucosamine(anhydrous)N-Acetylmuramyl-tetrapeptide + H2O -> L-alanine-D-glutamate-meso-2,6-diaminoheptanedioate-D-alanine + N-Acetyl-D-glucosamine(anhydrous)N-Acetylmuramic acid in the periplasm. N-Acetyl-D-glucosamine(anhydrous)N-Acetylmuramyl-tetrapeptide amidase (periplasm), no gene assigned.
- L-alanine-D-glutamate-meso-2,6-diaminoheptanedioate-D-alanine + H2O -> L-alanine-D-glutamate-meso-2,6-diaminoheptanedioate + ala-D in the periplasm. Tetrapeptide L,D-carboxypeptidase (periplasm), no gene assigned.
- ATP C10H12N5O13P3 [cytosol] + H2O [cytosol] + L-alanine-D-glutamate-meso-2,6-diaminoheptanedioate [periplasm] -> ADP C10H12N5O10P2 [cytosol] + H+ [cytosol] + L-alanine-D-glutamate-meso-2,6-diaminoheptanedioate [cytosol] + Phosphate [cytosol]. Tripeptide (LalaDgluMdap) transport via ABC system (periplasm), no gene assigned.
- ATP C10H12N5O13P3 [cytosol] + H2O [cytosol] + L-alanine-D-glutamate-meso-2,6-diaminoheptanedioate-D-alanine [periplasm] -> ADP C10H12N5O10P2 [cytosol] + L-alanine-D-glutamate-meso-2,6-diaminoheptanedioate-D-alanine [cytosol] + H+ [cytosol] + Phosphate [cytosol]. Tetrapeptide (LalaDgluMdapDala) transport via ABC system (periplasm), no gene assigned.
- L-alanine-D-glutamate-meso-2,6-diaminoheptanedioate-D-alanine + ATP C10H12N5O13P3 + UDP-N-acetylmuramate -> ADP C10H12N5O10P2 + H+ + Phosphate + UDP-N-acetylmuramoyl-L-alanyl-D-gamma-glutamyl-meso-2,6-diaminopimelate-D-alanine in the cytosol. UDP-N-acetylmuramate:L-alanyl-gamma-D-glutamyl-meso-diaminopimelate-D-alanine ligase, no gene assigned.
- H2O + UDP-N-acetylmuramoyl-L-alanyl-D-gamma-glutamyl-meso-2,6-diaminopimelate-D-alanine -> UDP-N-acetylmuramoyl-L-alanyl-D-gamma-glutamyl-meso-2,6-diaminopimelate + ala-D in the cytosol. UDP-N-acetylmuramoyl-L-alanyl-D-gamma-glutamyl-meso-2,6-diaminopimelate-D-alanine L,D-carboxypeptidase, no gene assigned.
- N-Acetyl-D-glucosamine(anhydrous)N-Acetylmuramic acid [periplasm] + H+ [periplasm] -> H+ [cytosol] + N-Acetyl-D-glucosamine(anhydrous)N-Acetylmuramic acid [cytosol]. GlcNAc-anhMurNAc transport in via proton symport (periplasm), no gene assigned.
- N-Acetyl-D-glucosamine(anhydrous)N-Acetylmuramyl-tetrapeptide + H2O -> N-Acetyl-D-glucosamine(anhydrous)N-Acetylmuramyl-tripeptide + ala-D in the periplasm. N-Acetyl-D-glucosamine(anhydrous)N-Acetylmuramyl-tetrapeptide L,D-carboxypeptidase (periplasmic), no gene assigned.
- N-Acetyl-D-glucosamine(anhydrous)N-Acetylmuramyl-tetrapeptide [periplasm] + H+ [periplasm] -> H+ [cytosol] + N-Acetyl-D-glucosamine(anhydrous)N-Acetylmuramyl-tetrapeptide [cytosol]. GlcNAc-anhMurNAc tetrapeptide transport in via proton symport (periplasm), no gene assigned.
- N-Acetyl-D-glucosamine(anhydrous)N-Acetylmuramyl-tetrapeptide + H2O -> L-alanine-D-glutamate-meso-2,6-diaminoheptanedioate-D-alanine + N-Acetyl-D-glucosamine(anhydrous)N-Acetylmuramic acid in the cytosol. N-Acetyl-D-glucosamine(anhydrous)N-Acetylmuramyl-tetrapeptide amidase, no gene assigned.
- N-Acetyl-D-glucosamine(anhydrous)N-Acetylmuramyl-tetrapeptide + H2O -> N-Acetyl-D-glucosamine(anhydrous)N-Acetylmuramyl-tripeptide + ala-D in the cytosol. N-Acetyl-D-glucosamine(anhydrous)N-Acetylmuramyl-tetrapeptide L,D-carboxypeptidase, no gene assigned.
- N-Acetyl-D-glucosamine(anhydrous)N-Acetylmuramyl-tetrapeptide + H2O -> N-Acetyl-D-glucosamine + 1,6-anhydrous-N-Acetylmuramyl-tetrapeptide in the cytosol. N-Acetyl-D-glucosamine(anhydrous)N-Acetylmuramyl-tetrapeptide beta -1,4-N-acetylglucosaminidase, no gene assigned.
- 1,6-anhydrous-N-Acetylmuramyl-tetrapeptide + H2O -> 1,6-anhydrous-N-Acetylmuramyl-tripeptide + ala-D in the cytosol. Anhydrous-N-Acetylmuramyl-tetrapeptide L,D-carboxypeptidase, no gene assigned.
- H2O + Two disacharide linked murein units, pentapeptide crosslinked tetrapeptide (A2pm->D-ala) (middle of chain) -> Two linked disacharide pentapeptide and tetrapeptide murein units (uncrosslinked, middle of chain) in the periplasm. Murein D,D-endopeptidase (murein5px4p) (periplasm), no gene assigned.
- H2O + Three disacharide linked murein units (tetrapeptide crosslinked tetrapeptide (A2pm->D-ala) & tetrapeptide corsslinked tetrapeptide (A2pm->D-ala)) (middle of chain) -> Three disacharide linked murein units (tetrapeptide crosslinked tetrapeptide (A2pm->D-ala), one uncrosslinked tetrapaptide) (middle of chain) in the periplasm. Murein D,D-endopeptidase (murein4px4px4p) (periplasm), no gene assigned.
- Three disacharide linked murein units (tetrapeptide crosslinked tetrapeptide (A2pm->D-ala), one uncrosslinked tetrapaptide) (middle of chain) -> N-Acetyl-D-glucosamine(anhydrous)N-Acetylmuramyl-tetrapeptide + Two disacharide linked murein units, tetrapeptide corsslinked tetrapeptide (A2pm->D-ala) (middle of chain) in the periplasm. Murein lytic transglycosylase (murein4px4p4p) (periplasm), no gene assigned.
- H2O + Two disacharide linked murein units, tetrapeptide corsslinked tetrapeptide (A2pm->D-ala) (middle of chain) -> Two linked disacharide tetrapeptide murein units (uncrosslinked, middle of chain) in the periplasm. Murein D,D-endopeptidase (murein4px4p) (periplasm), no gene assigned.
- Two linked disacharide tetrapeptide murein units (uncrosslinked, middle of chain) -> 2 N-Acetyl-D-glucosamine(anhydrous)N-Acetylmuramyl-tetrapeptide in the periplasm. Murein lytic transglycosylase (murein4p4p) (periplasm), no gene assigned.
- H2O + Two disacharide linked murein units, tripeptide crosslinked tripeptide (A2pm->A2pm) (middle of chain) -> Two linked disacharide tripeptide murein units (uncrosslinked, middle of chain) in the periplasm. Murein L,D-endopeptidase (murein3px3p) (periplasm), no gene assigned.
- Two linked disacharide tripeptide murein units (uncrosslinked, middle of chain) -> 2 N-Acetyl-D-glucosamine(anhydrous)N-Acetylmuramyl-tripeptide in the periplasm. Murein lytic transglycosylase (murein3p3p) (periplasm), no gene assigned.
- H2O + Two disacharide linked murein units, pentapeptide corsslinked tripeptide (A2pm->A2pm) (middle of chain) -> Two linked disacharide pentapeptide and tripeptide murein units (uncrosslinked, middle of chain) in the periplasm. Murein L,D-endopeptidase (murein5px3p) (periplasm), no gene assigned.